# Biosynthesis of amino acids - Paenibacillus sp. CAA11
KEGG pathway pacl01230
Organism: Paenibacillus sp. CAA11 (Prokaryotes > Bacteria > Bacilli > Paenibacillus)
The steps and any description are KEGG's general ones. This genome's genes are matched to them by orthology.
Only part of this genome's gene assignments is listed here.
Class: Pathway map

[Valine/isoleucine biosynthesis, pyruvate => valine / 2-oxobutanoate => isoleucine (module M00019, complete in this genome)]
1) Pyruvate => (S)-2-Acetolactate. (S)-2-Acetolactate + CO2 <=> 2 Pyruvate (R00226, EC 2.2.1.6). Catalysed by acetolactate synthase I/II/III large subunit: ilvB (DCC85_06600).
2) (S)-2-Acetolactate => 3-Hydroxy-3-methyl-2-oxobutanoic acid. Reaction R05071.
3) 3-Hydroxy-3-methyl-2-oxobutanoic acid => (R)-2,3-Dihydroxy-3-methylbutanoate. Reaction R04440.
4) (R)-2,3-Dihydroxy-3-methylbutanoate => 3-Methyl-2-oxobutanoic acid. (R)-2,3-Dihydroxy-3-methylbutanoate <=> 3-Methyl-2-oxobutanoic acid + H2O (R04441, EC 4.2.1.9). Catalysed by dihydroxy-acid dehydratase: ilvD (DCC85_16610).
5) 3-Methyl-2-oxobutanoic acid <=> L-Valine. L-Valine + 2-Oxoglutarate <=> 3-Methyl-2-oxobutanoic acid + L-Glutamate (R01214, EC 2.6.1.42). Catalysed by branched-chain amino acid aminotransferase: ilvE (DCC85_16940).
6) New starting compound: 2-Oxobutanoate => (S)-2-Aceto-2-hydroxybutanoate. Pyruvate + 2-Oxobutanoate <=> (S)-2-Aceto-2-hydroxybutanoate + CO2 (R08648, EC 2.2.1.6). Catalysed by acetolactate synthase I/II/III large subunit: ilvB.
7) (S)-2-Aceto-2-hydroxybutanoate => (R)-3-Hydroxy-3-methyl-2-oxopentanoate. Reaction R05069.
8) (R)-3-Hydroxy-3-methyl-2-oxopentanoate => (R)-2,3-Dihydroxy-3-methylpentanoate. Reaction R05068.
9) (R)-2,3-Dihydroxy-3-methylpentanoate => (S)-3-Methyl-2-oxopentanoic acid. (R)-2,3-Dihydroxy-3-methylpentanoate <=> (S)-3-Methyl-2-oxopentanoic acid + H2O (R05070, EC 4.2.1.9). Catalysed by dihydroxy-acid dehydratase: ilvD.
10) (S)-3-Methyl-2-oxopentanoic acid <=> L-Isoleucine. L-Isoleucine + 2-Oxoglutarate <=> (S)-3-Methyl-2-oxopentanoic acid + L-Glutamate (R02199, EC 2.6.1.42). Catalysed by branched-chain amino acid aminotransferase: ilvE.

[Shikimate pathway, phosphoenolpyruvate + erythrose-4P => chorismate (module M00022, complete in this genome)]
1) Phosphoenolpyruvate + D-Erythrose 4-phosphate => 2-Dehydro-3-deoxy-D-arabino-heptonate 7-phosphate. Phosphoenolpyruvate + D-Erythrose 4-phosphate + H2O <=> 2-Dehydro-3-deoxy-D-arabino-heptonate 7-phosphate + Orthophosphate (R01826, EC 2.5.1.54). Catalysed by 3-deoxy-7-phosphoheptulonate synthase: aroF (DCC85_06925).
2) 2-Dehydro-3-deoxy-D-arabino-heptonate 7-phosphate => 3-Dehydroquinate. Reaction R03083.
3) 3-Dehydroquinate => 3-Dehydroshikimate. 3-Dehydroquinate <=> 3-Dehydroshikimate + H2O (R03084, EC 4.2.1.10). Catalysed by 3-dehydroquinate dehydratase II: aroQ (DCC85_13340).
4) 3-Dehydroshikimate => Shikimate. Shikimate + NADP+ <=> 3-Dehydroshikimate + NADPH + H+ (R02413, EC 1.1.1.25). Catalysed by shikimate dehydrogenase: aroE (DCC85_15375).
5) Shikimate => Shikimate 3-phosphate. Reaction R02412.
6) Shikimate 3-phosphate => 5-O-(1-Carboxyvinyl)-3-phosphoshikimate. Phosphoenolpyruvate + Shikimate 3-phosphate <=> Orthophosphate + 5-O-(1-Carboxyvinyl)-3-phosphoshikimate (R03460, EC 2.5.1.19). Catalysed by 3-phosphoshikimate 1-carboxyvinyltransferase: aroA (DCC85_13830).
7) 5-O-(1-Carboxyvinyl)-3-phosphoshikimate => Chorismate. 5-O-(1-Carboxyvinyl)-3-phosphoshikimate <=> Chorismate + Orthophosphate (R01714, EC 4.2.3.5). Catalysed by chorismate synthase: DCC85_12780.

[Formaldehyde assimilation, ribulose monophosphate pathway (module M00345, complete in this genome)]
1) D-Ribulose 5-phosphate + Formaldehyde <=> D-arabino-Hex-3-ulose 6-phosphate (R05338, EC 4.1.2.43). Catalysed by 3-hexulose-6-phosphate synthase: hxlA (DCC85_16455).
2) D-arabino-Hex-3-ulose 6-phosphate <=> D-Fructose 6-phosphate (R05339, EC 5.3.1.27). Catalysed by 6-phospho-3-hexuloisomerase: hxlB (DCC85_16450).
3) D-Fructose 6-phosphate <=> D-Fructose 1,6-bisphosphate. ATP + D-Fructose 6-phosphate <=> ADP + D-Fructose 1,6-bisphosphate (R00756, EC 2.7.1.11). Catalysed by 6-phosphofructokinase 1: pfkA (DCC85_07895).
4) D-Fructose 1,6-bisphosphate <=> D-Glyceraldehyde 3-phosphate. D-Fructose 1,6-bisphosphate <=> Glycerone phosphate + D-Glyceraldehyde 3-phosphate (R01068, EC 4.1.2.13). Catalysed by fructose-bisphosphate aldolase, class II: fba (DCC85_00620).

[Glycolysis, core module involving three-carbon compounds (module M00002, complete in this genome)]
1) Glycerone phosphate <=> D-Glyceraldehyde 3-phosphate. Reaction R01015.
2) D-Glyceraldehyde 3-phosphate <=> 3-Phospho-D-glyceroyl phosphate. D-Glyceraldehyde 3-phosphate + Orthophosphate + NAD+ <=> 3-Phospho-D-glyceroyl phosphate + NADH + H+ (R01061, EC 1.2.1.12). Catalysed by glyceraldehyde 3-phosphate dehydrogenase (phosphorylating): gap (DCC85_00960).
3) 3-Phospho-D-glyceroyl phosphate <=> 3-Phospho-D-glycerate. ATP + 3-Phospho-D-glycerate <=> ADP + 3-Phospho-D-glyceroyl phosphate (R01512, EC 2.7.2.3). Catalysed by phosphoglycerate kinase: pgk (DCC85_00965).
4) 3-Phospho-D-glycerate <=> 2-Phospho-D-glycerate. 2-Phospho-D-glycerate <=> 3-Phospho-D-glycerate (R01518, EC 5.4.2.12). Catalysed by 2,3-bisphosphoglycerate-independent phosphoglycerate mutase: DCC85_00975.
5) 2-Phospho-D-glycerate <=> Phosphoenolpyruvate. Reaction R00658.
6) Phosphoenolpyruvate => Pyruvate. ATP + Pyruvate <=> ADP + Phosphoenolpyruvate (R00200, EC 2.7.1.40). Catalysed by pyruvate kinase: pyk (DCC85_01550), pyk (DCC85_07430).

[Cysteine biosynthesis, serine => cysteine (module M00021, complete in this genome)]
1) L-Serine => O-Acetyl-L-serine. L-Serine + Acetyl-CoA <=> O-Acetyl-L-serine + CoA (R00586, EC 2.3.1.30). Catalysed by serine O-acetyltransferase: cysE (DCC85_19640).
2) O-Acetyl-L-serine + Hydrogen sulfide => L-Cysteine. O-Acetyl-L-serine + Hydrogen sulfide <=> L-Cysteine + Acetate (R00897, EC 2.5.1.47). Catalysed by cysteine synthase: cysK (DCC85_00320).

[Pentose phosphate pathway, non-oxidative phase, fructose-6P => ribose-5P (module M00007, partly present)]
1) D-Fructose 6-phosphate + D-Glyceraldehyde 3-phosphate <=> D-Erythrose 4-phosphate + D-Xylulose 5-phosphate (R01067, EC 2.2.1.1). Catalysed by transketolase: tkt (DCC85_06155).
2) D-Erythrose 4-phosphate + D-Fructose 6-phosphate <=> Sedoheptulose 7-phosphate + D-Glyceraldehyde 3-phosphate. Reaction R08575.
3) Sedoheptulose 7-phosphate + D-Glyceraldehyde 3-phosphate <=> D-Ribose 5-phosphate + D-Xylulose 5-phosphate (R01641, EC 2.2.1.1). Catalysed by transketolase: tkt.
4) D-Xylulose 5-phosphate <=> D-Ribulose 5-phosphate. Reaction R01529.
5) D-Ribulose 5-phosphate <=> D-Ribose 5-phosphate. D-Ribose 5-phosphate <=> D-Ribulose 5-phosphate (R01056, EC 5.3.1.6). Catalysed by ribose 5-phosphate isomerase A: DCC85_08400.

[Isoleucine biosynthesis, pyruvate => 2-oxobutanoate (module M00535, partly present)]
1) Pyruvate => (R)-2-Methylmalate. Reaction R07399.
2) (R)-2-Methylmalate => 2-Methylmaleate. (R)-2-Methylmalate <=> 2-Methylmaleate + H2O (R03896, EC 4.2.1.35). Catalysed by 3-isopropylmalate/(R)-2-methylmalate dehydratase large subunit: leuC (DCC85_12430); 3-isopropylmalate/(R)-2-methylmalate dehydratase small subunit: leuD (DCC85_12425).
3) 2-Methylmaleate => D-erythro-3-Methylmalate. 2-Methylmaleate + H2O <=> D-erythro-3-Methylmalate (R03898, EC 4.2.1.35). Catalysed by 3-isopropylmalate/(R)-2-methylmalate dehydratase large subunit: leuC; 3-isopropylmalate/(R)-2-methylmalate dehydratase small subunit: leuD.
4) D-erythro-3-Methylmalate => 2-Oxobutanoate. 2-Oxobutanoate + CO2 + NADH + H+ <=> D-erythro-3-Methylmalate + NAD+ (R00994, EC 1.1.1.85). Catalysed by 3-isopropylmalate dehydrogenase: leuB (DCC85_06615).

[Arginine biosynthesis, ornithine => arginine (module M00844, partly present)]
1) Carbamoyl phosphate + L-Ornithine => L-Citrulline. Carbamoyl phosphate + L-Ornithine <=> Orthophosphate + L-Citrulline (R01398, EC 2.1.3.3). Catalysed by ornithine carbamoyltransferase: argF (DCC85_19990).
2) L-Citrulline + L-Aspartate => N-(L-Arginino)succinate. Reaction R01954.
3) N-(L-Arginino)succinate => L-Arginine + Fumarate. N-(L-Arginino)succinate <=> Fumarate + L-Arginine (R01086, EC 4.3.2.1). Catalysed by argininosuccinate lyase: argH (DCC85_19980).

[Further reactions]
2,3,4,5-Tetrahydrodipicolinate => N-Acetyl-L-2-amino-6-oxopimelate. 2,3,4,5-Tetrahydrodipicolinate + Acetyl-CoA + H2O <=> N-Acetyl-L-2-amino-6-oxopimelate + CoA (R04364, EC 2.3.1.89). Catalysed by tetrahydrodipicolinate N-acetyltransferase: dapD (DCC85_21145).
meso-2,6-Diaminoheptanedioate => L-Lysine. meso-2,6-Diaminoheptanedioate <=> L-Lysine + CO2 (R00451, EC 4.1.1.20). Catalysed by diaminopimelate decarboxylase: lysA (DCC85_13045).
N-Succinyl-2-L-amino-6-oxoheptanedioate => N-Succinyl-LL-2,6-diaminoheptanedioate. N-Succinyl-LL-2,6-diaminoheptanedioate + 2-Oxoglutarate <=> N-Succinyl-2-L-amino-6-oxoheptanedioate + L-Glutamate (R04475, EC 2.6.1.17). Catalysed by acetylornithine/N-succinyldiaminopimelate aminotransferase: DCC85_19995.
O-Succinyl-L-homoserine => L-Cystathionine. O-Succinyl-L-homoserine + L-Cysteine <=> L-Cystathionine + Succinate (R03260, EC 2.5.1.48). Catalysed by cystathionine gamma-synthase: DCC85_06845.
L-Homoserine => O-Phospho-L-homoserine. ATP + L-Homoserine <=> ADP + O-Phospho-L-homoserine (R01771, EC 2.7.1.39). Catalysed by homoserine kinase: DCC85_16950.
L-Cystathionine => L-Homocysteine. L-Cystathionine + H2O <=> L-Homocysteine + Ammonia + Pyruvate (R01286, EC 4.4.1.13). Catalysed by cysteine-S-conjugate beta-lyase: DCC85_06850; cysteine-S-conjugate beta-lyase: DCC85_04625.
N-Acetyl-L-glutamate => N-Acetyl-L-glutamate 5-phosphate. ATP + N-Acetyl-L-glutamate <=> ADP + N-Acetyl-L-glutamate 5-phosphate (R02649, EC 2.7.2.8). Catalysed by acetylglutamate kinase: argB (DCC85_20000).
N-Acetyl-L-glutamate 5-semialdehyde => N-Acetylornithine. N-Acetylornithine + 2-Oxoglutarate <=> N-Acetyl-L-glutamate 5-semialdehyde + L-Glutamate (R02283, EC 2.6.1.11). Catalysed by acetylornithine/N-succinyldiaminopimelate aminotransferase: DCC85_19995.
L-Cystathionine => L-Cysteine. L-Cystathionine + H2O <=> L-Cysteine + Ammonia + 2-Oxobutanoate (R01001, EC 4.4.1.1). Catalysed by cystathionine gamma-lyase / homocysteine desulfhydrase: DCC85_10010.
Chorismate => Anthranilate. Chorismate + Ammonia <=> Anthranilate + Pyruvate + H2O (R00985, EC 4.1.3.27). Catalysed by anthranilate synthase component I: trpE (DCC85_12765).
Chorismate => Anthranilate. Chorismate + L-Glutamine <=> Anthranilate + Pyruvate + L-Glutamate (R00986, EC 4.1.3.27). Catalysed by anthranilate synthase component I: trpE.
(S)-1-Pyrroline-5-carboxylate => L-Proline. L-Proline + NADP+ <=> (S)-1-Pyrroline-5-carboxylate + NADPH + H+ (R01251, EC 1.5.1.2). Catalysed by pyrroline-5-carboxylate reductase: proC (DCC85_12480).
3-Phospho-D-glycerate <=> 3-Phosphonooxypyruvate. 3-Phospho-D-glycerate + NAD+ <=> 3-Phosphonooxypyruvate + NADH + H+ (R01513, EC 1.1.1.95). Catalysed by D-3-phosphoglycerate dehydrogenase / 2-oxoglutarate reductase: DCC85_12950.
Chorismate <=> Prephenate (R01715, EC 5.4.99.5). Catalysed by chorismate mutase: aroH (DCC85_12770); chorismate mutase: DCC85_16965.
Citrate <=> Isocitrate (R01324, EC 4.2.1.3). Catalysed by aconitate hydratase A / 2-methylisocitrate dehydratase: acnA (DCC85_03375).
5-(5-Phospho-D-ribosylaminoformimino)-1-(5-phosphoribosyl)-imidazole-4-carboxamide <=> N-(5'-Phospho-D-1'-ribulosylformimino)-5-amino-1-(5''-phospho-D-ribosyl)-4-imidazolecarboxamide (R04640, EC 5.3.1.16). Catalysed by phosphoribosylformimino-5-aminoimidazole carboxamide ribotide isomerase: hisA (DCC85_00815).
L-Histidinol phosphate => L-Histidinol. L-Histidinol phosphate + H2O <=> L-Histidinol + Orthophosphate (R03013, EC 3.1.3.15). Catalysed by histidinol-phosphatase (PHP family): DCC85_17725.
3-Methyl-2-oxobutanoic acid => alpha-Isopropylmalate. alpha-Isopropylmalate + CoA <=> Acetyl-CoA + 3-Methyl-2-oxobutanoic acid + H2O (R01213, EC 2.3.3.13). Catalysed by 2-isopropylmalate synthase: DCC85_10605.
alpha-Isopropylmalate => (2R,3S)-3-Isopropylmalate. (2R,3S)-3-Isopropylmalate <=> alpha-Isopropylmalate (R10170, EC 4.2.1.33). Catalysed by 3-isopropylmalate/(R)-2-methylmalate dehydratase large subunit: leuC; 3-isopropylmalate/(R)-2-methylmalate dehydratase small subunit: leuD.
(2R,3S)-3-Isopropylmalate => 4-Methyl-2-oxopentanoate. (2R,3S)-3-Isopropylmalate + NAD+ <=> 4-Methyl-2-oxopentanoate + CO2 + NADH + H+ (R10052, EC 1.1.1.85). Catalysed by 3-isopropylmalate dehydrogenase: leuB.
L-Aspartate => L-Asparagine. ATP + L-Aspartate + L-Glutamine + H2O <=> AMP + Diphosphate + L-Asparagine + L-Glutamate (R00578, EC 6.3.5.4). Catalysed by asparagine synthase (glutamine-hydrolysing): asnB (DCC85_17385).
L-Glutamate => L-Glutamine. ATP + L-Glutamate + Ammonia <=> ADP + Orthophosphate + L-Glutamine (R00253, EC 6.3.1.2). Catalysed by glutamine synthetase: glnA (DCC85_06930), glnA (DCC85_12065).
L-Glutamine => L-Glutamate. 2 L-Glutamate + NADP+ <=> L-Glutamine + 2-Oxoglutarate + NADPH + H+ (R00114, EC 1.4.1.13). Catalysed by glutamate synthase (NADPH) small chain: DCC85_11835.
Glycine <=> L-Serine. 5,10-Methylenetetrahydrofolate + Glycine + H2O <=> Tetrahydrofolate + L-Serine (R00945, EC 2.1.2.1). Catalysed by glycine hydroxymethyltransferase: DCC85_20350.
L-Serine => Pyruvate. L-Serine <=> Pyruvate + Ammonia (R00220, EC 4.3.1.17). Catalysed by L-serine dehydratase: sdaAB (DCC85_07015), sdaAA (DCC85_07020), sdaAB (DCC85_16015), sdaAA (DCC85_16020).
(S)-1-Pyrroline-5-carboxylate => L-Proline. L-Proline + NAD+ <=> (S)-1-Pyrroline-5-carboxylate + NADH + H+ (R01248, EC 1.5.1.2). Catalysed by pyrroline-5-carboxylate reductase: proC.
O-Phospho-L-serine => L-Cysteine. O-Phospho-L-serine + Hydrogen sulfide <=> L-Cysteine + Orthophosphate (R07274, EC 2.5.1.47). Catalysed by cysteine synthase: cysK.
L-Histidinol => L-Histidine. L-Histidinol + 2 NAD+ + H2O <=> L-Histidine + 2 NADH + 2 H+ (R01158, EC 1.1.1.23). Catalysed by histidinol dehydrogenase: hisD (DCC85_00800).
L-Leucine <=> 4-Methyl-2-oxopentanoate. L-Leucine + 2-Oxoglutarate <=> 4-Methyl-2-oxopentanoate + L-Glutamate (R01090, EC 2.6.1.42). Catalysed by branched-chain amino acid aminotransferase: ilvE.

[Modules complete in this genome]
Valine/isoleucine biosynthesis, pyruvate => valine / 2-oxobutanoate => isoleucine (M00019)
Cysteine biosynthesis, serine => cysteine (M00021)
Shikimate pathway, phosphoenolpyruvate + erythrose-4P => chorismate (M00022)
Histidine biosynthesis, PRPP => histidine (M00026)
Ornithine biosynthesis, glutamate => ornithine (M00028)
Formaldehyde assimilation, ribulose monophosphate pathway (M00345)
Citrate cycle, first carbon oxidation, oxaloacetate => 2-oxoglutarate (M00010)
Glycolysis, core module involving three-carbon compounds (M00002)
Lysine biosynthesis, acetyl-DAP pathway, aspartate => lysine (M00525)
Proline biosynthesis, glutamate => proline (M00015)
Isoleucine biosynthesis, threonine => 2-oxobutanoate => isoleucine (M00570)
Pentose phosphate pathway, archaea, fructose-6P => ribose-5P (M00580)
Leucine biosynthesis, 2-oxoisovalerate => 2-oxoisocaproate (M00432)
